One subsystem of Fischerella-sp-NIES-3754 (paromita98/RECONSTRUCTION-OF-GENOME-SCALE-METABOLIC-MODEL), a genome-scale metabolic model of an organism or community that the file does not name: 11 reactions and 1 gene.

- Phosphate + Adenosine <=> Adenine + Ribose 1-phosphate in the cytosol. Adenosine:phosphate alpha-D-ribosyltransferase (EC 2.4.2.1), encoded by NZ_AP017305_1_4699021_4699803.
- Phosphate + Deoxyadenosine <=> Adenine + deoxyribose-1-phosphate in the cytosol. Deoxyadenosine:orthophosphate ribosyltransferase (EC 2.4.2.1), encoded by NZ_AP017305_1_4699021_4699803.
- Phosphate + Deoxyguanosine <=> Guanine + deoxyribose-1-phosphate in the cytosol. Deoxyguanosine:orthophosphate ribosyltransferase (EC 2.4.2.1), encoded by NZ_AP017305_1_4699021_4699803.
- Phosphate + Guanosine <=> Ribose 1-phosphate + Guanine in the cytosol. guanosine:phosphate alpha-D-ribosyltransferase (EC 2.4.2.1), encoded by NZ_AP017305_1_4699021_4699803.
- Phosphate + Inosine <=> Ribose 1-phosphate + HYXN in the cytosol. inosine:phosphate alpha-D-ribosyltransferase (EC 2.4.2.1), encoded by NZ_AP017305_1_4699021_4699803.
- Phosphate + Deoxyinosine <=> HYXN + deoxyribose-1-phosphate in the cytosol. Deoxyinosine:orthophosphate ribosyltransferase (EC 2.4.2.1), encoded by NZ_AP017305_1_4699021_4699803.
- Phosphate + Deoxyuridine <=> Uracil + deoxyribose-1-phosphate in the cytosol. deoxyuridine:orthophosphate 2-deoxy-D-ribosyltransferase (EC 2.4.2.1), encoded by NZ_AP017305_1_4699021_4699803.
- Phosphate + Nebularine <=> Ribose 1-phosphate + Purine in the cytosol. purine-nucleoside:phosphate ribosyltransferase (EC 2.4.2.1), encoded by NZ_AP017305_1_4699021_4699803.
- Phosphate + N-Ribosylnicotinamide => H+ + Ribose 1-phosphate + Nicotinamide in the cytosol. N-Ribosylnicotinamide:orthophosphate ribosyltransferase (EC 2.4.2.1), encoded by NZ_AP017305_1_4699021_4699803.
- Phosphate + Nicotinate D-ribonucleoside => H+ + Ribose 1-phosphate + Niacin in the cytosol. Nicotinate D-ribonucleoside:orthophosphate ribosyltransferase (EC 2.4.2.1), encoded by NZ_AP017305_1_4699021_4699803.
- Phosphate + Xanthosine => Ribose 1-phosphate + XAN in the cytosol. Xanthosine:orthophosphate ribosyltransferase (EC 2.4.2.1), encoded by NZ_AP017305_1_4699021_4699803.

Subsystem: PWY-8440